Reactions with no subsystem in an organism or community that the file does not name (part 1 of 4)
Subsystem of MM130.1 (migp11/consistency-analysis), a genome-scale metabolic model of an organism or community that the file does not name. It holds 925 reactions and 2 genes.

1. Sink_cpd02701 (needed to allow S-Adenosyl-4-methylthio-2-oxobutanoate to leave system) (DM_cpd02701_c)
   S-Adenosyl-4-methylthio-2-oxobutanoate (cpd02701_c) → S-Adenosyl-4-methylthio-2-oxobutanoate (cpd02701_b)  (cytosol)
   Genes: EXCHANGE_FLUX

2. EFFLUX_cpd00001_c
   H2O (cpd00001_c) → H2O (cpd00001_b)  (cytosol)
   Genes: EXCHANGE_FLUX

3. EFFLUX_cpd00002_c
   ATP (cpd00002_c) → ATP (cpd00002_b)  (cytosol)
   Genes: EXCHANGE_FLUX

4. EFFLUX_cpd00003_c
   NAD (cpd00003_c) → NAD (cpd00003_b)  (cytosol)
   Genes: EXCHANGE_FLUX

5. EFFLUX_cpd00006_c
   NADP (cpd00006_c) → NADP (cpd00006_b)  (cytosol)
   Genes: EXCHANGE_FLUX

6. EFFLUX_cpd00010_c
   CoA (cpd00010_c) → CoA (cpd00010_b)  (cytosol)
   Genes: EXCHANGE_FLUX

7. EFFLUX_cpd00012_c
   PPi (cpd00012_c) → PPi (cpd00012_b)  (cytosol)
   Genes: EXCHANGE_FLUX

8. EFFLUX_cpd00015_c
   FAD (cpd00015_c) → FAD (cpd00015_b)  (cytosol)
   Genes: EXCHANGE_FLUX

9. EFFLUX_cpd00016_c
   Pyridoxal phosphate (cpd00016_c) → Pyridoxal phosphate (cpd00016_b)  (cytosol)
   Genes: EXCHANGE_FLUX

10. EFFLUX_cpd00017_c
   S-Adenosyl-L-methionine (cpd00017_c) → S-Adenosyl-L-methionine (cpd00017_b)  (cytosol)
   Genes: EXCHANGE_FLUX

11. EFFLUX_cpd00018_c
   AMP (cpd00018_c) → AMP (cpd00018_b)  (cytosol)
   Genes: EXCHANGE_FLUX

12. EFFLUX_cpd00030_c
   Mn2+ (cpd00030_c) → Mn2+ (cpd00030_b)  (cytosol)
   Genes: EXCHANGE_FLUX

13. EX Manganese e (EX_cpd00030_e)
   Mn2+ [extracellular] ⇌ Mn2+ [cytosol]
   Genes: EXCHANGE_FLUX

14. EFFLUX_cpd00031_c
   GDP (cpd00031_c) → GDP (cpd00031_b)  (cytosol)
   Genes: EXCHANGE_FLUX

15. EFFLUX_cpd00034_c
   Zn2+ (cpd00034_c) → Zn2+ (cpd00034_b)  (cytosol)
   Genes: EXCHANGE_FLUX

16. EX Zinc e (EX_cpd00034_e)
   Zn2+ [extracellular] ⇌ Zn2+ [cytosol]
   Genes: EXCHANGE_FLUX

17. EFFLUX_cpd00038_c
   GTP (cpd00038_c) → GTP (cpd00038_b)  (cytosol)
   Genes: EXCHANGE_FLUX

18. EFFLUX_cpd00046_c
   CMP (cpd00046_c) → CMP (cpd00046_b)  (cytosol)
   Genes: EXCHANGE_FLUX

19. EFFLUX_cpd00051_c
   L-Arginine (cpd00051_c) → L-Arginine (cpd00051_b)  (cytosol)
   Genes: EXCHANGE_FLUX

20. EX L-Arginine e (EX_cpd00051_e)
   L-Arginine [extracellular] ⇌ L-Arginine [cytosol]
   Genes: EXCHANGE_FLUX

21. EFFLUX_cpd00052_c
   CTP (cpd00052_c) → CTP (cpd00052_b)  (cytosol)
   Genes: EXCHANGE_FLUX

22. EFFLUX_cpd00056_c
   TPP (cpd00056_c) → TPP (cpd00056_b)  (cytosol)
   Genes: EXCHANGE_FLUX

23. EFFLUX_cpd00058_c
   Cu2+ (cpd00058_c) → Cu2+ (cpd00058_b)  (cytosol)
   Genes: EXCHANGE_FLUX

24. EX Copper2 e (EX_cpd00058_e)
   Cu2+ [extracellular] ⇌ Cu2+ [cytosol]
   Genes: EXCHANGE_FLUX

25. EFFLUX_cpd00062_c
   UTP (cpd00062_c) → UTP (cpd00062_b)  (cytosol)
   Genes: EXCHANGE_FLUX

26. EFFLUX_cpd00065_c
   alpha-Amino-beta-(3-indolyl)-propionic acid (cpd00065_c) → alpha-Amino-beta-(3-indolyl)-propionic acid (cpd00065_b)  (cytosol)
   Genes: EXCHANGE_FLUX

27. EX L-Tryptophan e (EX_cpd00065_e)
   alpha-Amino-beta-(3-indolyl)-propionic acid [extracellular] ⇌ alpha-Amino-beta-(3-indolyl)-propionic acid [cytosol]
   Genes: EXCHANGE_FLUX

28. EFFLUX_cpd00066_c
   L-Phenylalanine (cpd00066_c) → L-Phenylalanine (cpd00066_b)  (cytosol)
   Genes: EXCHANGE_FLUX

29. EX L-Phenylalanine e (EX_cpd00066_e)
   L-Phenylalanine [extracellular] ⇌ L-Phenylalanine [cytosol]
   Genes: EXCHANGE_FLUX

30. EFFLUX_cpd00087_c
   Tetrahydrofolate (cpd00087_c) → Tetrahydrofolate (cpd00087_b)  (cytosol)
   Genes: EXCHANGE_FLUX

31. EFFLUX_cpd00096_c
   CDP (cpd00096_c) → CDP (cpd00096_b)  (cytosol)
   Genes: EXCHANGE_FLUX

32. EFFLUX_cpd00099_c
   Cl- (cpd00099_c) → Cl- (cpd00099_b)  (cytosol)
   Genes: EXCHANGE_FLUX

33. EX Chloride e (EX_cpd00099_e)
   Cl- [extracellular] ⇌ Cl- [cytosol]
   Genes: EXCHANGE_FLUX

34. Efflux Biotin (EFFLUX_cpd00104_c)
   BIOT (cpd00104_c) → BIOT (cpd00104_b)  (cytosol)
   Genes: EXCHANGE_FLUX

35. EX Biotin e (EX_cpd00104_e)
   BIOT [extracellular] ⇌ BIOT [cytosol]
   Genes: EXCHANGE_FLUX

36. EFFLUX_cpd00115_c
   dATP (cpd00115_c) → dATP (cpd00115_b)  (cytosol)
   Genes: EXCHANGE_FLUX

37. Efflux Vitamin B12 (cpd00166) (EFFLUX_cpd00166_c)
   Calomide (cpd00166_c) → Calomide (cpd00166_b)  (cytosol)
   Genes: EXCHANGE_FLUX

38. EFFLUX_cpd00201_c
   10-Formyltetrahydrofolate (cpd00201_c) → 10-Formyltetrahydrofolate (cpd00201_b)  (cytosol)
   Genes: EXCHANGE_FLUX

39. EFFLUX_cpd00205_c
   K+ (cpd00205_c) → K+ (cpd00205_b)  (cytosol)
   Genes: EXCHANGE_FLUX

40. Efflux tetrahydrobiopterin (EFFLUX_cpd00233_c)
   Tetrahydrobiopterin (cpd00233_c) → Tetrahydrobiopterin (cpd00233_b)  (cytosol)
   Genes: EXCHANGE_FLUX

41. EFFLUX_cpd00241_c
   dGTP (cpd00241_c) → dGTP (cpd00241_b)  (cytosol)
   Genes: EXCHANGE_FLUX

42. EFFLUX_cpd00356_c
   dCTP (cpd00356_c) → dCTP (cpd00356_b)  (cytosol)
   Genes: EXCHANGE_FLUX

43. EFFLUX_cpd00357_c
   TTP (cpd00357_c) → TTP (cpd00357_b)  (cytosol)
   Genes: EXCHANGE_FLUX

44. EFFLUX_cpd00557_c
   Siroheme (cpd00557_c) → Siroheme (cpd00557_b)  (cytosol)
   Genes: EXCHANGE_FLUX

45. EFFLUX_cpd02229_c
   Bactoprenyl diphosphate (cpd02229_c) → Bactoprenyl diphosphate (cpd02229_b)  (cytosol)
   Genes: EXCHANGE_FLUX

46. Efflux Chlorophyl A (cpd03148_c) (EFFLUX_cpd03148_c)
   Chlorophyll a (cpd03148_c) → Chlorophyll a (cpd03148_b)  (cytosol)
   Genes: EXCHANGE_FLUX

47. EFFLUX_cpd11459_c
   tcam (cpd11459_c) → tcam (cpd11459_b)  (cytosol)
   Genes: EXCHANGE_FLUX

48. EFFLUX_cpd15352_c
   2-Demethylmenaquinone 8 (cpd15352_c) → 2-Demethylmenaquinone 8 (cpd15352_b)  (cytosol)
   Genes: EXCHANGE_FLUX

49. EFFLUX_cpd15432_c
   core oligosaccharide lipid A (cpd15432_c) → core oligosaccharide lipid A (cpd15432_b)  (cytosol)
   Genes: EXCHANGE_FLUX

50. EFFLUX_cpd15533_c
   phosphatidylethanolamine dioctadecanoyl (cpd15533_c) → phosphatidylethanolamine dioctadecanoyl (cpd15533_b)  (cytosol)
   Genes: EXCHANGE_FLUX

51. EFFLUX_cpd15540_c
   Phosphatidylglycerol dioctadecanoyl (cpd15540_c) → Phosphatidylglycerol dioctadecanoyl (cpd15540_b)  (cytosol)
   Genes: EXCHANGE_FLUX

52. EFFLUX_cpd15560_c
   Ubiquinone-8 (cpd15560_c) → Ubiquinone-8 (cpd15560_b)  (cytosol)
   Genes: EXCHANGE_FLUX

53. EFFLUX_cpd15665_c
   0.001 Peptidoglycan polymer (n subunits) → 0.001 Peptidoglycan polymer (n-1 subunits)  (cytosol)
   Genes: EXCHANGE_FLUX

54. EFFLUX_cpd15667_c
   0.001 glycerol teichoic acid (n=45), linked, unsubstituted → 0.001 Peptidoglycan polymer (n-1 subunits)  (cytosol)
   Genes: EXCHANGE_FLUX

55. EFFLUX_cpd15668_c
   0.001 glycerol teichoic acid (n=45), linked, D-ala substituted → 0.001 Peptidoglycan polymer (n-1 subunits)  (cytosol)
   Genes: EXCHANGE_FLUX

56. EFFLUX_cpd15669_c
   0.001 glycerol teichoic acid (n=45), linked, glucose substituted → 0.001 Peptidoglycan polymer (n-1 subunits)  (cytosol)
   Genes: EXCHANGE_FLUX

57. EFFLUX_cpd15695_c
   Diisoheptadecanoylphosphatidylethanolamine (cpd15695_c) → Diisoheptadecanoylphosphatidylethanolamine (cpd15695_b)  (cytosol)
   Genes: EXCHANGE_FLUX

58. EFFLUX_cpd15696_c
   Dianteisoheptadecanoylphosphatidylethanolamine (cpd15696_c) → Dianteisoheptadecanoylphosphatidylethanolamine (cpd15696_b)  (cytosol)
   Genes: EXCHANGE_FLUX

59. EFFLUX_cpd15697_c
   Diisotetradecanoylphosphatidylethanolamine (cpd15697_c) → Diisotetradecanoylphosphatidylethanolamine (cpd15697_b)  (cytosol)
   Genes: EXCHANGE_FLUX

60. EFFLUX_cpd15698_c
   Diisopentadecanoylphosphatidylethanolamine (cpd15698_c) → Diisopentadecanoylphosphatidylethanolamine (cpd15698_b)  (cytosol)
   Genes: EXCHANGE_FLUX

61. EFFLUX_cpd15699_c
   Dianteisopentadecanoylphosphatidylethanolamine (cpd15699_c) → Dianteisopentadecanoylphosphatidylethanolamine (cpd15699_b)  (cytosol)
   Genes: EXCHANGE_FLUX

62. EFFLUX_cpd15700_c
   Diisohexadecanoylphosphatidylethanolamine (cpd15700_c) → Diisohexadecanoylphosphatidylethanolamine (cpd15700_b)  (cytosol)
   Genes: EXCHANGE_FLUX

63. EFFLUX_cpd15722_c
   Diisoheptadecanoylphosphatidylglycerol (cpd15722_c) → Diisoheptadecanoylphosphatidylglycerol (cpd15722_b)  (cytosol)
   Genes: EXCHANGE_FLUX

64. EFFLUX_cpd15723_c
   Dianteisoheptadecanoylphosphatidylglycerol (cpd15723_c) → Dianteisoheptadecanoylphosphatidylglycerol (cpd15723_b)  (cytosol)
   Genes: EXCHANGE_FLUX

65. EFFLUX_cpd15748_c
   Stearoyllipoteichoic acid (n=24), linked, unsubstituted (cpd15748_c) → Stearoyllipoteichoic acid (n=24), linked, unsubstituted (cpd15748_b)  (cytosol)
   Genes: EXCHANGE_FLUX

66. EFFLUX_cpd15749_c
   Isoheptadecanoyllipoteichoic acid (n=24), linked, unsubstituted (cpd15749_c) → Isoheptadecanoyllipoteichoic acid (n=24), linked, unsubstituted (cpd15749_b)  (cytosol)
   Genes: EXCHANGE_FLUX

67. EFFLUX_cpd15750_c
   Anteisoheptadecanoyllipoteichoic acid (n=24), linked, unsubstituted (cpd15750_c) → Anteisoheptadecanoyllipoteichoic acid (n=24), linked, unsubstituted (cpd15750_b)  (cytosol)
   Genes: EXCHANGE_FLUX

68. EFFLUX_cpd15755_c
   Palmitoyllipoteichoic acid (n=24), linked, glucose substituted (cpd15755_c) → Palmitoyllipoteichoic acid (n=24), linked, glucose substituted (cpd15755_b)  (cytosol)
   Genes: EXCHANGE_FLUX

69. EFFLUX_cpd15756_c
   Myristoyllipoteichoic acid (n=24), linked, glucose substituted (cpd15756_c) → Myristoyllipoteichoic acid (n=24), linked, glucose substituted (cpd15756_b)  (cytosol)
   Genes: EXCHANGE_FLUX

70. EFFLUX_cpd15757_c
   Stearoyllipoteichoic acid (n=24), linked, glucose substituted (cpd15757_c) → Stearoyllipoteichoic acid (n=24), linked, glucose substituted (cpd15757_b)  (cytosol)
   Genes: EXCHANGE_FLUX

71. EFFLUX_cpd15758_c
   Isoheptadecanoyllipoteichoic acid (n=24), linked, glucose substituted (cpd15758_c) → Isoheptadecanoyllipoteichoic acid (n=24), linked, glucose substituted (cpd15758_b)  (cytosol)
   Genes: EXCHANGE_FLUX

72. EFFLUX_cpd15759_c
   Anteisoheptadecanoyllipoteichoic acid (n=24), linked, glucose substituted (cpd15759_c) → Anteisoheptadecanoyllipoteichoic acid (n=24), linked, glucose substituted (cpd15759_b)  (cytosol)
   Genes: EXCHANGE_FLUX

73. EFFLUX_cpd15760_c
   Isotetradecanoyllipoteichoic acid (n=24), linked, glucose substituted (cpd15760_c) → Isotetradecanoyllipoteichoic acid (n=24), linked, glucose substituted (cpd15760_b)  (cytosol)
   Genes: EXCHANGE_FLUX

74. EFFLUX_cpd15761_c
   Isopentadecanoyllipoteichoic acid (n=24), linked, glucose substituted (cpd15761_c) → Isopentadecanoyllipoteichoic acid (n=24), linked, glucose substituted (cpd15761_b)  (cytosol)
   Genes: EXCHANGE_FLUX

75. EFFLUX_cpd15762_c
   Anteisopentadecanoyllipoteichoic acid (n=24), linked, glucose substituted (cpd15762_c) → Anteisopentadecanoyllipoteichoic acid (n=24), linked, glucose substituted (cpd15762_b)  (cytosol)
   Genes: EXCHANGE_FLUX

76. EFFLUX_cpd15763_c
   Isohexadecanoyllipoteichoic acid (n=24), linked, glucose substituted (cpd15763_c) → Isohexadecanoyllipoteichoic acid (n=24), linked, glucose substituted (cpd15763_b)  (cytosol)
   Genes: EXCHANGE_FLUX

77. EFFLUX_cpd15764_c
   Palmitoyllipoteichoic acid (n=24), linked, N-acetyl-D-glucosamine (cpd15764_c) → Palmitoyllipoteichoic acid (n=24), linked, N-acetyl-D-glucosamine (cpd15764_b)  (cytosol)
   Genes: EXCHANGE_FLUX

78. EFFLUX_cpd15765_c
   Myristoyllipoteichoic acid (n=24), linked, N-acetyl-D-glucosamine (cpd15765_c) → Myristoyllipoteichoic acid (n=24), linked, N-acetyl-D-glucosamine (cpd15765_b)  (cytosol)
   Genes: EXCHANGE_FLUX

79. EFFLUX_cpd15766_c
   Stearoyllipoteichoic acid (n=24), linked, N-acetyl-D-glucosamine (cpd15766_c) → Stearoyllipoteichoic acid (n=24), linked, N-acetyl-D-glucosamine (cpd15766_b)  (cytosol)
   Genes: EXCHANGE_FLUX

80. EFFLUX_cpd15767_c
   Isoheptadecanoyllipoteichoic acid (n=24), linked, N-acetyl-D-glucosamine (cpd15767_c) → Isoheptadecanoyllipoteichoic acid (n=24), linked, N-acetyl-D-glucosamine (cpd15767_b)  (cytosol)
   Genes: EXCHANGE_FLUX

81. EFFLUX_cpd15768_c
   Anteisoheptadecanoyllipoteichoic acid (n=24), linked, N-acetyl-D-glucosamine (cpd15768_c) → Anteisoheptadecanoyllipoteichoic acid (n=24), linked, N-acetyl-D-glucosamine (cpd15768_b)  (cytosol)
   Genes: EXCHANGE_FLUX

82. EFFLUX_cpd15769_c
   Isotetradecanoyllipoteichoic acid (n=24), linked, N-acetyl-D-glucosamine (cpd15769_c) → Isotetradecanoyllipoteichoic acid (n=24), linked, N-acetyl-D-glucosamine (cpd15769_b)  (cytosol)
   Genes: EXCHANGE_FLUX

83. EFFLUX_cpd15770_c
   Isopentadecanoyllipoteichoic acid (n=24), linked, N-acetyl-D-glucosamine (cpd15770_c) → Isopentadecanoyllipoteichoic acid (n=24), linked, N-acetyl-D-glucosamine (cpd15770_b)  (cytosol)
   Genes: EXCHANGE_FLUX

84. EFFLUX_cpd15771_c
   Anteisopentadecanoyllipoteichoic acid (n=24), linked, N-acetyl-D-glucosamine (cpd15771_c) → Anteisopentadecanoyllipoteichoic acid (n=24), linked, N-acetyl-D-glucosamine (cpd15771_b)  (cytosol)
   Genes: EXCHANGE_FLUX

85. EFFLUX_cpd15772_c
   Isohexadecanoyllipoteichoic acid (n=24), linked, N-acetyl-D-glucosamine (cpd15772_c) → Isohexadecanoyllipoteichoic acid (n=24), linked, N-acetyl-D-glucosamine (cpd15772_b)  (cytosol)
   Genes: EXCHANGE_FLUX

86. EFFLUX_cpd15773_c
   Palmitoyllipoteichoic acid (n=24), linked, D-alanine substituted (cpd15773_c) → Palmitoyllipoteichoic acid (n=24), linked, D-alanine substituted (cpd15773_b)  (cytosol)
   Genes: EXCHANGE_FLUX

87. EFFLUX_cpd15774_c
   Myristoyllipoteichoic acid (n=24), linked, D-alanine substituted (cpd15774_c) → Myristoyllipoteichoic acid (n=24), linked, D-alanine substituted (cpd15774_b)  (cytosol)
   Genes: EXCHANGE_FLUX

88. EFFLUX_cpd15775_c
   Stearoyllipoteichoic acid (n=24), linked, D-alanine substituted (cpd15775_c) → Stearoyllipoteichoic acid (n=24), linked, D-alanine substituted (cpd15775_b)  (cytosol)
   Genes: EXCHANGE_FLUX

89. EFFLUX_cpd15776_c
   Isoheptadecanoyllipoteichoic acid (n=24), linked, D-alanine substituted (cpd15776_c) → Isoheptadecanoyllipoteichoic acid (n=24), linked, D-alanine substituted (cpd15776_b)  (cytosol)
   Genes: EXCHANGE_FLUX

90. EFFLUX_cpd15777_c
   Anteisoheptadecanoyllipoteichoic acid (n=24), linked, D-alanine substituted (cpd15777_c) → Anteisoheptadecanoyllipoteichoic acid (n=24), linked, D-alanine substituted (cpd15777_b)  (cytosol)
   Genes: EXCHANGE_FLUX

91. EFFLUX_cpd15778_c
   Isotetradecanoyllipoteichoic acid (n=24), linked, D-alanine substituted (cpd15778_c) → Isotetradecanoyllipoteichoic acid (n=24), linked, D-alanine substituted (cpd15778_b)  (cytosol)
   Genes: EXCHANGE_FLUX

92. EFFLUX_cpd15779_c
   Isopentadecanoyllipoteichoic acid (n=24), linked, D-alanine substituted (cpd15779_c) → Isopentadecanoyllipoteichoic acid (n=24), linked, D-alanine substituted (cpd15779_b)  (cytosol)
   Genes: EXCHANGE_FLUX

93. EFFLUX_cpd15780_c
   Anteisopentadecanoyllipoteichoic acid (n=24), linked, D-alanine substituted (cpd15780_c) → Anteisopentadecanoyllipoteichoic acid (n=24), linked, D-alanine substituted (cpd15780_b)  (cytosol)
   Genes: EXCHANGE_FLUX

94. EFFLUX_cpd15781_c
   Isohexadecanoyllipoteichoic acid (n=24), linked, D-alanine substituted (cpd15781_c) → Isohexadecanoyllipoteichoic acid (n=24), linked, D-alanine substituted (cpd15781_b)  (cytosol)
   Genes: EXCHANGE_FLUX

95. EFFLUX_cpd15793_c
   Stearoylcardiolipin (B. subtilis) (cpd15793_c) → Stearoylcardiolipin (B. subtilis) (cpd15793_b)  (cytosol)
   Genes: EXCHANGE_FLUX

96. EFFLUX_cpd15794_c
   Isoheptadecanoylcardiolipin (B. subtilis) (cpd15794_c) → Isoheptadecanoylcardiolipin (B. subtilis) (cpd15794_b)  (cytosol)
   Genes: EXCHANGE_FLUX

97. EFFLUX_cpd15795_c
   Anteisoheptadecanoylcardiolipin (B. subtilis) (cpd15795_c) → Anteisoheptadecanoylcardiolipin (B. subtilis) (cpd15795_b)  (cytosol)
   Genes: EXCHANGE_FLUX

98. EFFLUX_cpd15796_c
   Isotetradecanoylcardiolipin (B. subtilis) (cpd15796_c) → Isotetradecanoylcardiolipin (B. subtilis) (cpd15796_b)  (cytosol)
   Genes: EXCHANGE_FLUX

99. EFFLUX_cpd15797_c
   Isopentadecanoylcardiolipin (B. subtilis) (cpd15797_c) → Isopentadecanoylcardiolipin (B. subtilis) (cpd15797_b)  (cytosol)
   Genes: EXCHANGE_FLUX

100. EFFLUX_cpd15798_c
   Anteisopentadecanoylcardiolipin (B. subtilis) (cpd15798_c) → Anteisopentadecanoylcardiolipin (B. subtilis) (cpd15798_b)  (cytosol)
   Genes: EXCHANGE_FLUX

101. EFFLUX_cpd15799_c
   Isohexadecanoylcardiolipin (B. subtilis) (cpd15799_c) → Isohexadecanoylcardiolipin (B. subtilis) (cpd15799_b)  (cytosol)
   Genes: EXCHANGE_FLUX

102. EFFLUX_cpd17041_c
   Protein biosynthesis (cpd17041_c) → Protein biosynthesis (cpd17041_b)  (cytosol)
   Genes: EXCHANGE_FLUX

103. EFFLUX_cpd17042_c
   DNA replication (cpd17042_c) → DNA replication (cpd17042_b)  (cytosol)
   Genes: EXCHANGE_FLUX

104. EFFLUX_cpd17043_c
   RNA transcription (cpd17043_c) → RNA transcription (cpd17043_b)  (cytosol)
   Genes: EXCHANGE_FLUX

105. EX H2O e (EX_cpd00001_e)
   H2O [extracellular] ⇌ H2O [cytosol]
   Genes: EXCHANGE_FLUX

106. EX Oxygen e (EX_cpd00007_e)
   O2 (cpd00007_e) ⇌ O2 (cpd00007_b)  (extracellular)
   Genes: EXCHANGE_FLUX

107. EX Orthophosphate e (EX_cpd00009_e)
   Phosphate (cpd00009_e) ⇌ Phosphate (cpd00009_b)  (extracellular)
   Genes: EXCHANGE_FLUX

108. EX CoA e (EX_cpd00010_e)
   CoA [extracellular] ⇌ CoA [cytosol]
   Genes: EXCHANGE_FLUX

109. EX CO2 e (EX_cpd00011_e)
   CO2 (cpd00011_e) ⇌ CO2 (cpd00011_b)  (extracellular)
   Genes: EXCHANGE_FLUX

110. EX Pyrophosphate e (EX_cpd00012_e)
   PPi [extracellular] ⇌ PPi [cytosol]
   Genes: EXCHANGE_FLUX

111. EX NH3 e (EX_cpd00013_e)
   NH3 (cpd00013_e) ⇌ NH3 (cpd00013_b)  (extracellular)
   Genes: EXCHANGE_FLUX

112. EX AMP e (EX_cpd00018_e)
   AMP [extracellular] ⇌ AMP [cytosol]
   Genes: EXCHANGE_FLUX

113. EX Pyruvate e (EX_cpd00020_e)
   Pyruvate (cpd00020_e) ⇌ Pyruvate (cpd00020_b)  (extracellular)
   Genes: EXCHANGE_FLUX

114. EX L-Glutamate e (EX_cpd00023_e)
   DL-Glutaminic acid [extracellular] ⇌ DL-Glutaminic acid [cytosol]
   Genes: EXCHANGE_FLUX

115. EX D-Glucose e (EX_cpd00027_e)
   D-Glucose (cpd00027_e) ⇌ D-Glucose (cpd00027_b)  (extracellular)
   Genes: EXCHANGE_FLUX

116. EX Heme e (EX_cpd00028_e)
   Heme [extracellular] ⇌ Heme [cytosol]
   Genes: EXCHANGE_FLUX

117. EX Acetate e (EX_cpd00029_e)
   Acetate (cpd00029_e) ⇌ Acetate (cpd00029_b)  (extracellular)
   Genes: EXCHANGE_FLUX

118. EX Glycine e (EX_cpd00033_e)
   Glycine [extracellular] ⇌ Glycine [cytosol]
   Genes: EXCHANGE_FLUX

119. EX L-Alanine e (EX_cpd00035_e)
   L-Alanine [extracellular] ⇌ L-Alanine [cytosol]
   Genes: EXCHANGE_FLUX

120. EX Succinate e (EX_cpd00036_e)
   Succinate (cpd00036_e) ⇌ Succinate (cpd00036_b)  (extracellular)
   Genes: EXCHANGE_FLUX

121. EX Glyoxylate e (EX_cpd00040_e)
   Glyoxalate (cpd00040_e) ⇌ Glyoxalate (cpd00040_b)  (extracellular)
   Genes: EXCHANGE_FLUX

122. EX L-Aspartate e (EX_cpd00041_e)
   L-Aspartate [extracellular] ⇌ L-Aspartate [cytosol]
   Genes: EXCHANGE_FLUX

123. EX Glutathione e (EX_cpd00042_e)
   GSH [extracellular] ⇌ GSH [cytosol]
   Genes: EXCHANGE_FLUX

124. EX CMP e (EX_cpd00046_e)
   CMP [extracellular] ⇌ CMP [cytosol]
   Genes: EXCHANGE_FLUX

125. EX Formate e (EX_cpd00047_e)
   Formate (cpd00047_e) ⇌ Formate (cpd00047_b)  (extracellular)
   Genes: EXCHANGE_FLUX

126. EX Sulfate e (EX_cpd00048_e)
   Sulfate [extracellular] ⇌ Sulfate [cytosol]
   Genes: EXCHANGE_FLUX

127. EX L-Glutamine e (EX_cpd00053_e)
   L-Glutamine [extracellular] ⇌ L-Glutamine [cytosol]
   Genes: EXCHANGE_FLUX

128. EX L-Serine e (EX_cpd00054_e)
   DL-Serine [extracellular] ⇌ DL-Serine [cytosol]
   Genes: EXCHANGE_FLUX

129. EX L-Ascorbate e (EX_cpd00059_e)
   L-Ascorbate (cpd00059_e) ⇌ L-Ascorbate (cpd00059_b)  (extracellular)
   Genes: EXCHANGE_FLUX

130. EX L-Methionine e (EX_cpd00060_e)
   2-Amino-4-(methylthio)butyric acid [extracellular] ⇌ 2-Amino-4-(methylthio)butyric acid [cytosol]
   Genes: EXCHANGE_FLUX

131. EX Phosphoenolpyruvate e (EX_cpd00061_e)
   Phosphoenolpyruvate (cpd00061_e) ⇌ Phosphoenolpyruvate (cpd00061_b)  (extracellular)
   Genes: EXCHANGE_FLUX

132. EX L-Ornithine e (EX_cpd00064_e)
   Ornithine (cpd00064_e) ⇌ Ornithine (cpd00064_b)  (extracellular)
   Genes: EXCHANGE_FLUX

133. EX H+ e (EX_cpd00067_e)
   H+ (cpd00067_e) ⇌ H+ (cpd00067_b)  (extracellular)
   Genes: EXCHANGE_FLUX

134. EX L-Tyrosine e (EX_cpd00069_e)
   DL-Tyrosine [extracellular] ⇌ DL-Tyrosine [cytosol]
   Genes: EXCHANGE_FLUX

135. EX_D-Fructose 6-phosphate_e (EX_cpd00072_e)
   D-fructose-6-phosphate (cpd00072_e) ⇌ D-fructose-6-phosphate (cpd00072_b)  (extracellular)
   Genes: EXCHANGE_FLUX

136. EX Urea e (EX_cpd00073_e)
   Urea (cpd00073_e) ⇌ Urea (cpd00073_b)  (extracellular)
   Genes: EXCHANGE_FLUX

137. EX S e (EX_cpd00074_e)
   S (cpd00074_e) ⇌ S (cpd00074_b)  (extracellular)
   Genes: EXCHANGE_FLUX

138. EX Sucrose e (EX_cpd00076_e)
   Sucrose (cpd00076_e) ⇌ Sucrose (cpd00076_b)  (extracellular)
   Genes: EXCHANGE_FLUX

139. EX_D-Glucose 6-phosphate_e (EX_cpd00079_e)
   D-glucose-6-phosphate (cpd00079_e) ⇌ D-glucose-6-phosphate (cpd00079_b)  (extracellular)
   Genes: EXCHANGE_FLUX

140. EX_sn-Glycerol 3-phosphate_e (EX_cpd00080_e)
   L-Glycerol 1-phosphate (cpd00080_e) ⇌ L-Glycerol 1-phosphate (cpd00080_b)  (extracellular)
   Genes: EXCHANGE_FLUX

141. EX D-Fructose e (EX_cpd00082_e)
   arabino-Hexulose (cpd00082_e) ⇌ arabino-Hexulose (cpd00082_b)  (extracellular)
   Genes: EXCHANGE_FLUX

142. EX L-Cysteine e (EX_cpd00084_e)
   L-Cysteine [extracellular] ⇌ L-Cysteine [cytosol]
   Genes: EXCHANGE_FLUX

143. EX_D-Glucose 1-phosphate_e (EX_cpd00089_e)
   Glucose-1-phosphate (cpd00089_e) ⇌ Glucose-1-phosphate (cpd00089_b)  (extracellular)
   Genes: EXCHANGE_FLUX

144. EX UMP e (EX_cpd00091_e)
   UMP (cpd00091_e) ⇌ UMP (cpd00091_b)  (extracellular)
   Genes: EXCHANGE_FLUX

145. EX Uracil e (EX_cpd00092_e)
   Uracil (cpd00092_e) ⇌ Uracil (cpd00092_b)  (extracellular)
   Genes: EXCHANGE_FLUX

146. EX 2-Oxobutanoate e (EX_cpd00094_e)
   2-Oxobutyrate (cpd00094_e) ⇌ 2-Oxobutyrate (cpd00094_b)  (extracellular)
   Genes: EXCHANGE_FLUX

147. EX Choline e (EX_cpd00098_e)
   Choline (cpd00098_e) ⇌ Choline (cpd00098_b)  (extracellular)
   Genes: EXCHANGE_FLUX

148. EX D-Ribose e (EX_cpd00105_e)
   D-Ribose (cpd00105_e) ⇌ D-Ribose (cpd00105_b)  (extracellular)
   Genes: EXCHANGE_FLUX

149. EX Fumarate e (EX_cpd00106_e)
   Fumarate (cpd00106_e) ⇌ Fumarate (cpd00106_b)  (extracellular)
   Genes: EXCHANGE_FLUX

150. EX L-Leucine e (EX_cpd00107_e)
   L-Leucine [extracellular] ⇌ L-Leucine [cytosol]
   Genes: EXCHANGE_FLUX

151. EX D-Galactose e (EX_cpd00108_e)
   Galactose (cpd00108_e) ⇌ Galactose (cpd00108_b)  (extracellular)
   Genes: EXCHANGE_FLUX

152. EX D-Alanine e (EX_cpd00117_e)
   D-Alanine (cpd00117_e) ⇌ D-Alanine (cpd00117_b)  (extracellular)
   Genes: EXCHANGE_FLUX

153. EX Putrescine e (EX_cpd00118_e)
   Putrescine [extracellular] ⇌ Putrescine [cytosol]
   Genes: EXCHANGE_FLUX

154. EX L-Histidine e (EX_cpd00119_e)
   L-Histidine [extracellular] ⇌ L-Histidine [cytosol]
   Genes: EXCHANGE_FLUX

155. EX myo-Inositol e (EX_cpd00121_e)
   L-Inositol (cpd00121_e) ⇌ L-Inositol (cpd00121_b)  (extracellular)
   Genes: EXCHANGE_FLUX

156. EX N-Acetyl-D-glucosamine e (EX_cpd00122_e)
   N-Acetyl-D-glucosamine (cpd00122_e) ⇌ N-Acetyl-D-glucosamine (cpd00122_b)  (extracellular)
   Genes: EXCHANGE_FLUX

157. EX GMP e (EX_cpd00126_e)
   GMP [extracellular] ⇌ GMP [cytosol]
   Genes: EXCHANGE_FLUX

158. EX Adenine e (EX_cpd00128_e)
   Adenine (cpd00128_e) ⇌ Adenine (cpd00128_b)  (extracellular)
   Genes: EXCHANGE_FLUX

159. EX L-Proline e (EX_cpd00129_e)
   L-Proline [extracellular] ⇌ L-Proline [cytosol]
   Genes: EXCHANGE_FLUX

160. EX (S)-Malate e (EX_cpd00130_e)
   2-Hydroxybutanedioic acid (cpd00130_e) ⇌ 2-Hydroxybutanedioic acid (cpd00130_b)  (extracellular)
   Genes: EXCHANGE_FLUX

161. EX L-Asparagine e (EX_cpd00132_e)
   L-Asparagine [extracellular] ⇌ L-Asparagine [cytosol]
   Genes: EXCHANGE_FLUX

162. EX Nicotinamide e (EX_cpd00133_e)
   Nicotinamide (cpd00133_e) ⇌ Nicotinamide (cpd00133_b)  (extracellular)
   Genes: EXCHANGE_FLUX

163. EX 4-Hydroxybenzoate e (EX_cpd00136_e)
   4-Hydroxybenzoate (cpd00136_e) ⇌ 4-Hydroxybenzoate (cpd00136_b)  (extracellular)
   Genes: EXCHANGE_FLUX

164. EX D-Mannose e (EX_cpd00138_e)
   D-Mannose (cpd00138_e) ⇌ D-Mannose (cpd00138_b)  (extracellular)
   Genes: EXCHANGE_FLUX

165. EX Glycolate e (EX_cpd00139_e)
   Glycolate (cpd00139_e) ⇌ Glycolate (cpd00139_b)  (extracellular)
   Genes: EXCHANGE_FLUX

166. EX Propanoate e (EX_cpd00141_e)
   Propionate (cpd00141_e) ⇌ Propionate (cpd00141_b)  (extracellular)
   Genes: EXCHANGE_FLUX

167. EX Acetoacetate e (EX_cpd00142_e)
   Acetoacetate (cpd00142_e) ⇌ Acetoacetate (cpd00142_b)  (extracellular)
   Genes: EXCHANGE_FLUX

168. EX_Carbamoyl phosphate_e (EX_cpd00146_e)
   Carbamoylphosphate (cpd00146_e) ⇌ Carbamoylphosphate (cpd00146_b)  (extracellular)
   Genes: EXCHANGE_FLUX

169. EX Cobalt e (EX_cpd00149_e)
   Co2+ [extracellular] ⇌ Co2+ [cytosol]
   Genes: EXCHANGE_FLUX

170. EX Thymine e (EX_cpd00151_e)
   Thymine (cpd00151_e) ⇌ Thymine (cpd00151_b)  (extracellular)
   Genes: EXCHANGE_FLUX

171. EX Agmatine e (EX_cpd00152_e)
   Agmatine (cpd00152_e) ⇌ Agmatine (cpd00152_b)  (extracellular)
   Genes: EXCHANGE_FLUX

172. EX Benzoate e (EX_cpd00153_e)
   Benzoate (cpd00153_e) ⇌ Benzoate (cpd00153_b)  (extracellular)
   Genes: EXCHANGE_FLUX

173. EX D-Xylose e (EX_cpd00154_e)
   Xylose (cpd00154_e) ⇌ Xylose (cpd00154_b)  (extracellular)
   Genes: EXCHANGE_FLUX

174. EX L-Valine e (EX_cpd00156_e)
   L-Valine [extracellular] ⇌ L-Valine [cytosol]
   Genes: EXCHANGE_FLUX

175. EX Glycerone e (EX_cpd00157_e)
   Glycerone (cpd00157_e) ⇌ Glycerone (cpd00157_b)  (extracellular)
   Genes: EXCHANGE_FLUX

176. EX Cellobiose e (EX_cpd00158_e)
   CELB (cpd00158_e) ⇌ CELB (cpd00158_b)  (extracellular)
   Genes: EXCHANGE_FLUX

177. EX (S)-Lactate e (EX_cpd00159_e)
   L-Lactate (cpd00159_e) ⇌ L-Lactate (cpd00159_b)  (extracellular)
   Genes: EXCHANGE_FLUX

178. EX L-Threonine e (EX_cpd00161_e)
   L-Threonine [extracellular] ⇌ L-Threonine [cytosol]
   Genes: EXCHANGE_FLUX

179. EX Ethanolamine e (EX_cpd00162_e)
   Aminoethanol (cpd00162_e) ⇌ Aminoethanol (cpd00162_b)  (extracellular)
   Genes: EXCHANGE_FLUX

180. EX D-Glucuronate e (EX_cpd00164_e)
   Glucuronate (cpd00164_e) ⇌ Glucuronate (cpd00164_b)  (extracellular)
   Genes: EXCHANGE_FLUX

181. EX 3-Phospho-D-glycerate e (EX_cpd00169_e)
   DL-Glycerate 3-phosphate (cpd00169_e) ⇌ DL-Glycerate 3-phosphate (cpd00169_b)  (extracellular)
   Genes: EXCHANGE_FLUX

182. EX 2-Dehydro-3-deoxy-D-gluconate e (EX_cpd00176_e)
   2-keto-3-deoxygluconate (cpd00176_e) ⇌ 2-keto-3-deoxygluconate (cpd00176_b)  (extracellular)
   Genes: EXCHANGE_FLUX

183. EX Maltose e (EX_cpd00179_e)
   Maltose (cpd00179_e) ⇌ Maltose (cpd00179_b)  (extracellular)
   Genes: EXCHANGE_FLUX

184. EX Adenosine e (EX_cpd00182_e)
   Adenosine (cpd00182_e) ⇌ Adenosine (cpd00182_b)  (extracellular)
   Genes: EXCHANGE_FLUX

185. EX Thymidine e (EX_cpd00184_e)
   Thymidine (cpd00184_e) ⇌ Thymidine (cpd00184_b)  (extracellular)
   Genes: EXCHANGE_FLUX

186. EX D-Arabinose e (EX_cpd00185_e)
   D-Arabinose (cpd00185_e) ⇌ D-Arabinose (cpd00185_b)  (extracellular)
   Genes: EXCHANGE_FLUX

187. EX D-Glutamate e (EX_cpd00186_e)
   D-Glutamate (cpd00186_e) ⇌ D-Glutamate (cpd00186_b)  (extracellular)
   Genes: EXCHANGE_FLUX

188. EX Methanamine e (EX_cpd00187_e)
   Methanamine (cpd00187_e) ⇌ Methanamine (cpd00187_b)  (extracellular)
   Genes: EXCHANGE_FLUX

189. EX Potassium e (EX_cpd00205_e)
   K+ [extracellular] ⇌ K+ [cytosol]
   Genes: EXCHANGE_FLUX

190. EX Guanine e (EX_cpd00207_e)
   Guanine (cpd00207_e) ⇌ Guanine (cpd00207_b)  (extracellular)
   Genes: EXCHANGE_FLUX

191. EX Lactose e (EX_cpd00208_e)
   LACT (cpd00208_e) ⇌ LACT (cpd00208_b)  (extracellular)
   Genes: EXCHANGE_FLUX

192. EX Nitrate e (EX_cpd00209_e)
   Nitrate (cpd00209_e) ⇌ Nitrate (cpd00209_b)  (extracellular)
   Genes: EXCHANGE_FLUX

193. EX Taurine e (EX_cpd00210_e)
   Taurine (cpd00210_e) ⇌ Taurine (cpd00210_b)  (extracellular)
   Genes: EXCHANGE_FLUX

194. EX_Butanoic acid_e (EX_cpd00211_e)
   Butyrate (cpd00211_e) ⇌ Butyrate (cpd00211_b)  (extracellular)
   Genes: EXCHANGE_FLUX

195. EX_Hexadecanoic acid_e (EX_cpd00214_e)
   Palmitate (cpd00214_e) ⇌ Palmitate (cpd00214_b)  (extracellular)
   Genes: EXCHANGE_FLUX

196. EX Chorismate e (EX_cpd00216_e)
   Chorismate (cpd00216_e) ⇌ Chorismate (cpd00216_b)  (extracellular)
   Genes: EXCHANGE_FLUX

197. EX Riboflavin e (EX_cpd00220_e)
   Riboflavin [extracellular] ⇌ Riboflavin [cytosol]
   Genes: EXCHANGE_FLUX

198. EX (R)-Lactate e (EX_cpd00221_e)
   D-Lactate (cpd00221_e) ⇌ D-Lactate (cpd00221_b)  (extracellular)
   Genes: EXCHANGE_FLUX

199. EX_D-Gluconic acid_e (EX_cpd00222_e)
   GLCN (cpd00222_e) ⇌ GLCN (cpd00222_b)  (extracellular)
   Genes: EXCHANGE_FLUX

200. EX L-Arabinose e (EX_cpd00224_e)
   arabinose (cpd00224_e) ⇌ arabinose (cpd00224_b)  (extracellular)
   Genes: EXCHANGE_FLUX

201. EX Hypoxanthine e (EX_cpd00226_e)
   HYXN (cpd00226_e) ⇌ HYXN (cpd00226_b)  (extracellular)
   Genes: EXCHANGE_FLUX

202. EX L-Homoserine e (EX_cpd00227_e)
   L-Homoserine (cpd00227_e) ⇌ L-Homoserine (cpd00227_b)  (extracellular)
   Genes: EXCHANGE_FLUX

203. EX N-Acetylneuraminate e (EX_cpd00232_e)
   Neu5Ac (cpd00232_e) ⇌ Neu5Ac (cpd00232_b)  (extracellular)
   Genes: EXCHANGE_FLUX

204. EX_D-Mannose 6-phosphate_e (EX_cpd00235_e)
   D-mannose-6-phosphate (cpd00235_e) ⇌ D-mannose-6-phosphate (cpd00235_b)  (extracellular)
   Genes: EXCHANGE_FLUX

205. EX Inosine e (EX_cpd00246_e)
   Inosine (cpd00246_e) ⇌ Inosine (cpd00246_b)  (extracellular)
   Genes: EXCHANGE_FLUX

206. EX Quinate e (EX_cpd00248_e)
   Quinate (cpd00248_e) ⇌ Quinate (cpd00248_b)  (extracellular)
   Genes: EXCHANGE_FLUX

207. EX Uridine e (EX_cpd00249_e)
   Uridine (cpd00249_e) ⇌ Uridine (cpd00249_b)  (extracellular)
   Genes: EXCHANGE_FLUX

208. EX Magnesium e (EX_cpd00254_e)
   Mg [extracellular] ⇌ Mg [cytosol]
   Genes: EXCHANGE_FLUX

209. EX Isocitrate e (EX_cpd00260_e)
   Isocitrate (cpd00260_e) ⇌ Isocitrate (cpd00260_b)  (extracellular)
   Genes: EXCHANGE_FLUX

210. EX Spermidine e (EX_cpd00264_e)
   Spermidine [extracellular] ⇌ Spermidine [cytosol]
   Genes: EXCHANGE_FLUX

211. EX Thiosulfate e (EX_cpd00268_e)
   H2S2O3 (cpd00268_e) ⇌ H2S2O3 (cpd00268_b)  (extracellular)
   Genes: EXCHANGE_FLUX

212. EX L-Citrulline e (EX_cpd00274_e)
   Citrulline (cpd00274_e) ⇌ Citrulline (cpd00274_b)  (extracellular)
   Genes: EXCHANGE_FLUX

213. EX D-Glucosamine e (EX_cpd00276_e)
   GLUM (cpd00276_e) ⇌ GLUM (cpd00276_b)  (extracellular)
   Genes: EXCHANGE_FLUX

214. EX Deoxyguanosine e (EX_cpd00277_e)
   Deoxyguanosine (cpd00277_e) ⇌ Deoxyguanosine (cpd00277_b)  (extracellular)
   Genes: EXCHANGE_FLUX

215. EX D-Galacturonate e (EX_cpd00280_e)
   D-Galacturonate (cpd00280_e) ⇌ D-Galacturonate (cpd00280_b)  (extracellular)
   Genes: EXCHANGE_FLUX

216. EX 4-Aminobutanoate e (EX_cpd00281_e)
   GABA (cpd00281_e) ⇌ GABA (cpd00281_b)  (extracellular)
   Genes: EXCHANGE_FLUX

217. EX 6-Phospho-D-gluconate e (EX_cpd00284_e)
   6-Phospho-D-gluconate (cpd00284_e) ⇌ 6-Phospho-D-gluconate (cpd00284_b)  (extracellular)
   Genes: EXCHANGE_FLUX

218. EX_Ethanolamine phosphate_e (EX_cpd00285_e)
   Phosphoethanolamine (cpd00285_e) ⇌ Phosphoethanolamine (cpd00285_b)  (extracellular)
   Genes: EXCHANGE_FLUX

219. EX_D-Glucosamine 6-phosphate_e (EX_cpd00288_e)
   D-Glucosamine phosphate (cpd00288_e) ⇌ D-Glucosamine phosphate (cpd00288_b)  (extracellular)
   Genes: EXCHANGE_FLUX

220. EX dTMP e (EX_cpd00298_e)
   dTMP (cpd00298_e) ⇌ dTMP (cpd00298_b)  (extracellular)
   Genes: EXCHANGE_FLUX

221. EX Urate e (EX_cpd00300_e)
   Urate (cpd00300_e) ⇌ Urate (cpd00300_b)  (extracellular)
   Genes: EXCHANGE_FLUX

222. EX Thiamin e (EX_cpd00305_e)
   Thiamin (cpd00305_e) ⇌ Thiamin (cpd00305_b)  (extracellular)
   Genes: EXCHANGE_FLUX

223. EX Xylitol e (EX_cpd00306_e)
   Xylitol (cpd00306_e) ⇌ Xylitol (cpd00306_b)  (extracellular)
   Genes: EXCHANGE_FLUX

224. EX Cytosine e (EX_cpd00307_e)
   Cytosine (cpd00307_e) ⇌ Cytosine (cpd00307_b)  (extracellular)
   Genes: EXCHANGE_FLUX

225. EX Malonate e (EX_cpd00308_e)
   Malonate (cpd00308_e) ⇌ Malonate (cpd00308_b)  (extracellular)
   Genes: EXCHANGE_FLUX

226. EX Xanthine e (EX_cpd00309_e)
   XAN (cpd00309_e) ⇌ XAN (cpd00309_b)  (extracellular)
   Genes: EXCHANGE_FLUX

227. EX Guanosine e (EX_cpd00311_e)
   Guanosine (cpd00311_e) ⇌ Guanosine (cpd00311_b)  (extracellular)
   Genes: EXCHANGE_FLUX

228. EX Mannitol e (EX_cpd00314_e)
   D-Mannitol (cpd00314_e) ⇌ D-Mannitol (cpd00314_b)  (extracellular)
   Genes: EXCHANGE_FLUX

229. EX D-Aspartate e (EX_cpd00320_e)
   D-Aspartate (cpd00320_e) ⇌ D-Aspartate (cpd00320_b)  (extracellular)
   Genes: EXCHANGE_FLUX

230. EX L-Isoleucine e (EX_cpd00322_e)
   L-Isoleucine [extracellular] ⇌ L-Isoleucine [cytosol]
   Genes: EXCHANGE_FLUX

231. EX 5-Aminopentanoate e (EX_cpd00339_e)
   5-Aminopentanoate (cpd00339_e) ⇌ 5-Aminopentanoate (cpd00339_b)  (extracellular)
   Genes: EXCHANGE_FLUX

232. EX_Nicotinamide D-ribonucleotide_e (EX_cpd00355_e)
   Nicotinamide ribonucleotide (cpd00355_e) ⇌ Nicotinamide ribonucleotide (cpd00355_b)  (extracellular)
   Genes: EXCHANGE_FLUX

233. EX Indole e (EX_cpd00359_e)
   indol (cpd00359_e) ⇌ indol (cpd00359_b)  (extracellular)
   Genes: EXCHANGE_FLUX

234. EX Ribitol e (EX_cpd00366_e)
   Ribitol (cpd00366_e) ⇌ Ribitol (cpd00366_b)  (extracellular)
   Genes: EXCHANGE_FLUX

235. EX Cytidine e (EX_cpd00367_e)
   Cytidine (cpd00367_e) ⇌ Cytidine (cpd00367_b)  (extracellular)
   Genes: EXCHANGE_FLUX

236. EX Tyramine e (EX_cpd00374_e)
   Tyramine (cpd00374_e) ⇌ Tyramine (cpd00374_b)  (extracellular)
   Genes: EXCHANGE_FLUX

237. EX Formamide e (EX_cpd00378_e)
   Formamide (cpd00378_e) ⇌ Formamide (cpd00378_b)  (extracellular)
   Genes: EXCHANGE_FLUX

238. EX Itaconate e (EX_cpd00380_e)
   Itaconate (cpd00380_e) ⇌ Itaconate (cpd00380_b)  (extracellular)
   Genes: EXCHANGE_FLUX

239. EX Raffinose e (EX_cpd00382_e)
   Melitose (cpd00382_e) ⇌ Melitose (cpd00382_b)  (extracellular)
   Genes: EXCHANGE_FLUX

240. EX (R)-Malate e (EX_cpd00386_e)
   D-Malate (cpd00386_e) ⇌ D-Malate (cpd00386_b)  (extracellular)
   Genes: EXCHANGE_FLUX

241. EX Folate e (EX_cpd00393_e)
   Folate (cpd00393_e) ⇌ Folate (cpd00393_b)  (extracellular)
   Genes: EXCHANGE_FLUX

242. EX L-Cysteate e (EX_cpd00395_e)
   L-Cysteate (cpd00395_e) ⇌ L-Cysteate (cpd00395_b)  (extracellular)
   Genes: EXCHANGE_FLUX

243. EX L-Rhamnose e (EX_cpd00396_e)
   L-Rhamnose (cpd00396_e) ⇌ L-Rhamnose (cpd00396_b)  (extracellular)
   Genes: EXCHANGE_FLUX

244. EX Hypotaurine e (EX_cpd00406_e)
   Hypotaurine (cpd00406_e) ⇌ Hypotaurine (cpd00406_b)  (extracellular)
   Genes: EXCHANGE_FLUX

245. EX Deoxyuridine e (EX_cpd00412_e)
   Deoxyuridine (cpd00412_e) ⇌ Deoxyuridine (cpd00412_b)  (extracellular)
   Genes: EXCHANGE_FLUX

246. EX L-Arabitol e (EX_cpd00417_e)
   L-Lyxitol (cpd00417_e) ⇌ L-Lyxitol (cpd00417_b)  (extracellular)
   Genes: EXCHANGE_FLUX

247. EX Triphosphate e (EX_cpd00421_e)
   Triphosphate (cpd00421_e) ⇌ Triphosphate (cpd00421_b)  (extracellular)
   Genes: EXCHANGE_FLUX

248. EX Cob(II)alamin e (EX_cpd00423_e)
   Vitamin B12r (cpd00423_e) ⇌ Vitamin B12r (cpd00423_b)  (extracellular)
   Genes: EXCHANGE_FLUX

249. EX Cystathionine e (EX_cpd00424_e)
   Cystathionine (cpd00424_e) ⇌ Cystathionine (cpd00424_b)  (extracellular)
   Genes: EXCHANGE_FLUX

250. EX_meso-Tartaric acid_e (EX_cpd00432_e)
   meso-Tartrate (cpd00432_e) ⇌ meso-Tartrate (cpd00432_b)  (extracellular)
   Genes: EXCHANGE_FLUX

251. EX Deoxyadenosine e (EX_cpd00438_e)
   Deoxyadenosine (cpd00438_e) ⇌ Deoxyadenosine (cpd00438_b)  (extracellular)
   Genes: EXCHANGE_FLUX